A KEGG organism pathway
Organism: Novosphingobium aromaticivorans (Prokaryotes > Bacteria > Alphaproteobacteria > Novosphingobium) (part 1 of 8)
The steps and any description are KEGG's general ones. This genome's genes are matched to them by orthology.

Reaction sequence 1
Step 1: Acetyl-[acyl-carrier protein] + Malonyl-[acyl-carrier protein] <=> Acetoacetyl-[acp]. Acetyl-[acyl-carrier protein] + Malonyl-[acyl-carrier protein] <=> Acetoacetyl-[acp] + CO2 + Acyl-carrier protein (R04355, EC 2.3.1.179). Catalysed by 3-oxoacyl-[acyl-carrier-protein] synthase II: Saro_1340.
Step 2: Acetoacetyl-[acp] <=> (3R)-3-Hydroxybutanoyl-[acyl-carrier protein]. (3R)-3-Hydroxybutanoyl-[acyl-carrier protein] + NADP+ <=> Acetoacetyl-[acp] + NADPH + H+ (R04533, EC 1.1.1.100). Catalysed by 3-oxoacyl-[acyl-carrier protein] reductase: Saro_1428, Saro_1564, Saro_2510, Saro_3608, Saro_3638, Saro_3763, Saro_3776, Saro_3807.
Step 3: (3R)-3-Hydroxybutanoyl-[acyl-carrier protein] <=> But-2-enoyl-[acyl-carrier protein]. (3R)-3-Hydroxybutanoyl-[acyl-carrier protein] <=> But-2-enoyl-[acyl-carrier protein] + H2O (R04428, EC 4.2.1.59). Catalysed by 3-hydroxyacyl-[acyl-carrier-protein] dehydratase: Saro_1379.
Step 4: But-2-enoyl-[acyl-carrier protein] <=> Butyryl-[acp]. Butyryl-[acp] + NAD+ <=> But-2-enoyl-[acyl-carrier protein] + NADH + H+ (R04429, EC 1.3.1.9). Catalysed by enoyl-[acyl-carrier protein] reductase I: Saro_0051; enoyl-[acyl-carrier protein] reductase II: Saro_3306. Alternatively: Butyryl-[acp] + NADP+ <=> But-2-enoyl-[acyl-carrier protein] + NADPH + H+ (R04430, EC 1.3.1.10). Catalysed by enoyl-[acyl-carrier protein] reductase I: Saro_0051.
Step 5: Butyryl-[acp] + Malonyl-[acyl-carrier protein] <=> 3-Oxohexanoyl-[acp]. Butyryl-[acp] + Malonyl-[acyl-carrier protein] <=> 3-Oxohexanoyl-[acp] + CO2 + Acyl-carrier protein (R04952, EC 2.3.1.179). Catalysed by 3-oxoacyl-[acyl-carrier-protein] synthase II: Saro_1340.
Step 6: 3-Oxohexanoyl-[acp] <=> (3R)-3-Hydroxyhexanoyl-[acyl-carrier protein]. (3R)-3-Hydroxyhexanoyl-[acyl-carrier protein] + NADP+ <=> 3-Oxohexanoyl-[acp] + NADPH + H+ (R04953, EC 1.1.1.100). Catalysed by 3-oxoacyl-[acyl-carrier protein] reductase: Saro_1428, Saro_1564, Saro_2510, Saro_3608, Saro_3638, Saro_3763, Saro_3776, Saro_3807.
Step 7: (3R)-3-Hydroxyhexanoyl-[acyl-carrier protein] <=> trans-Hex-2-enoyl-[acp]. (3R)-3-Hydroxyhexanoyl-[acyl-carrier protein] <=> trans-Hex-2-enoyl-[acp] + H2O (R04954, EC 4.2.1.59). Catalysed by 3-hydroxyacyl-[acyl-carrier-protein] dehydratase: Saro_1379.
Step 8: trans-Hex-2-enoyl-[acp] <=> Hexanoyl-[acp]. Hexanoyl-[acp] + NAD+ <=> trans-Hex-2-enoyl-[acp] + NADH + H+ (R04955, EC 1.3.1.9). Catalysed by enoyl-[acyl-carrier protein] reductase I: Saro_0051; enoyl-[acyl-carrier protein] reductase II: Saro_3306. Alternatively: Hexanoyl-[acp] + NADP+ <=> trans-Hex-2-enoyl-[acp] + NADPH + H+ (R04956, EC 1.3.1.10). Catalysed by enoyl-[acyl-carrier protein] reductase I: Saro_0051.
Step 9: Hexanoyl-[acp] + Malonyl-[acyl-carrier protein] <=> 3-Oxooctanoyl-[acp]. Hexanoyl-[acp] + Malonyl-[acyl-carrier protein] <=> 3-Oxooctanoyl-[acp] + CO2 + Acyl-carrier protein (R04957, EC 2.3.1.179). Catalysed by 3-oxoacyl-[acyl-carrier-protein] synthase II: Saro_1340.
Step 10: 3-Oxooctanoyl-[acp] <=> (3R)-3-Hydroxyoctanoyl-[acyl-carrier protein]. (3R)-3-Hydroxyoctanoyl-[acyl-carrier protein] + NADP+ <=> 3-Oxooctanoyl-[acp] + NADPH + H+ (R04536, EC 1.1.1.100). Catalysed by 3-oxoacyl-[acyl-carrier protein] reductase: Saro_1428, Saro_1564, Saro_2510, Saro_3608, Saro_3638, Saro_3763, Saro_3776, Saro_3807.
Step 11: (3R)-3-Hydroxyoctanoyl-[acyl-carrier protein] <=> trans-Oct-2-enoyl-[acp]. (3R)-3-Hydroxyoctanoyl-[acyl-carrier protein] <=> trans-Oct-2-enoyl-[acp] + H2O (R04537, EC 4.2.1.59). Catalysed by 3-hydroxyacyl-[acyl-carrier-protein] dehydratase: Saro_1379.
Step 12: trans-Oct-2-enoyl-[acp] <=> Octanoyl-[acp]. Octanoyl-[acp] + NAD+ <=> trans-Oct-2-enoyl-[acp] + NADH + H+ (R04958, EC 1.3.1.9). Catalysed by enoyl-[acyl-carrier protein] reductase I: Saro_0051; enoyl-[acyl-carrier protein] reductase II: Saro_3306. Alternatively: Octanoyl-[acp] + NADP+ <=> trans-Oct-2-enoyl-[acp] + NADPH + H+ (R04959, EC 1.3.1.10). Catalysed by enoyl-[acyl-carrier protein] reductase I: Saro_0051.
Step 13: Octanoyl-[acp] + Malonyl-[acyl-carrier protein] <=> 3-Oxodecanoyl-[acp]. Octanoyl-[acp] + Malonyl-[acyl-carrier protein] <=> 3-Oxodecanoyl-[acp] + CO2 + Acyl-carrier protein (R04960, EC 2.3.1.179). Catalysed by 3-oxoacyl-[acyl-carrier-protein] synthase II: Saro_1340.
Step 14: 3-Oxodecanoyl-[acp] <=> (3R)-3-Hydroxydecanoyl-[acyl-carrier protein]. (3R)-3-Hydroxydecanoyl-[acyl-carrier protein] + NADP+ <=> 3-Oxodecanoyl-[acp] + NADPH (R04534, EC 1.1.1.100). Catalysed by 3-oxoacyl-[acyl-carrier protein] reductase: Saro_1428, Saro_1564, Saro_2510, Saro_3608, Saro_3638, Saro_3763, Saro_3776, Saro_3807.
Step 15: (3R)-3-Hydroxydecanoyl-[acyl-carrier protein] <=> trans-Dec-2-enoyl-[acp]. (3R)-3-Hydroxydecanoyl-[acyl-carrier protein] <=> trans-Dec-2-enoyl-[acp] + H2O (R04535, EC 4.2.1.59). Catalysed by 3-hydroxyacyl-[acyl-carrier-protein] dehydratase: Saro_1379.
Step 16: trans-Dec-2-enoyl-[acp] <=> Decanoyl-[acp]. Decanoyl-[acp] + NAD+ <=> trans-Dec-2-enoyl-[acp] + NADH + H+ (R04961, EC 1.3.1.9). Catalysed by enoyl-[acyl-carrier protein] reductase I: Saro_0051; enoyl-[acyl-carrier protein] reductase II: Saro_3306. Alternatively: Decanoyl-[acp] + NADP+ <=> trans-Dec-2-enoyl-[acp] + NADPH + H+ (R04962, EC 1.3.1.10). Catalysed by enoyl-[acyl-carrier protein] reductase I: Saro_0051.
Step 17: Decanoyl-[acp] + Malonyl-[acyl-carrier protein] <=> 3-Oxododecanoyl-[acp]. Decanoyl-[acp] + Malonyl-[acyl-carrier protein] <=> 3-Oxododecanoyl-[acp] + CO2 + Acyl-carrier protein (R04963, EC 2.3.1.179). Catalysed by 3-oxoacyl-[acyl-carrier-protein] synthase II: Saro_1340.
Step 18: 3-Oxododecanoyl-[acp] <=> (3R)-3-Hydroxydodecanoyl-[acyl-carrier protein]. (3R)-3-Hydroxydodecanoyl-[acyl-carrier protein] + NADP+ <=> 3-Oxododecanoyl-[acp] + NADPH + H+ (R04964, EC 1.1.1.100). Catalysed by 3-oxoacyl-[acyl-carrier protein] reductase: Saro_1428, Saro_1564, Saro_2510, Saro_3608, Saro_3638, Saro_3763, Saro_3776, Saro_3807.
Step 19: (3R)-3-Hydroxydodecanoyl-[acyl-carrier protein] <=> trans-Dodec-2-enoyl-[acp]. (3R)-3-Hydroxydodecanoyl-[acyl-carrier protein] <=> trans-Dodec-2-enoyl-[acp] + H2O (R04965, EC 4.2.1.59). Catalysed by 3-hydroxyacyl-[acyl-carrier-protein] dehydratase: Saro_1379.
Step 20: trans-Dodec-2-enoyl-[acp] <=> Dodecanoyl-[acyl-carrier protein]. Dodecanoyl-[acyl-carrier protein] + NAD+ <=> trans-Dodec-2-enoyl-[acp] + NADH + H+ (R04724, EC 1.3.1.9). Catalysed by enoyl-[acyl-carrier protein] reductase I: Saro_0051; enoyl-[acyl-carrier protein] reductase II: Saro_3306. Alternatively: Dodecanoyl-[acyl-carrier protein] + NADP+ <=> trans-Dodec-2-enoyl-[acp] + NADPH + H+ (R04725, EC 1.3.1.10). Catalysed by enoyl-[acyl-carrier protein] reductase I: Saro_0051.
Step 21: Dodecanoyl-[acyl-carrier protein] + Malonyl-[acyl-carrier protein] <=> 3-Oxotetradecanoyl-[acp]. Dodecanoyl-[acyl-carrier protein] + Malonyl-[acyl-carrier protein] <=> 3-Oxotetradecanoyl-[acp] + CO2 + Acyl-carrier protein (R04726, EC 2.3.1.179). Catalysed by 3-oxoacyl-[acyl-carrier-protein] synthase II: Saro_1340.
Step 22: 3-Oxotetradecanoyl-[acp] <=> (3R)-3-Hydroxytetradecanoyl-[acyl-carrier protein]. (3R)-3-Hydroxytetradecanoyl-[acyl-carrier protein] + NADP+ <=> 3-Oxotetradecanoyl-[acp] + NADPH + H+ (R04566, EC 1.1.1.100). Catalysed by 3-oxoacyl-[acyl-carrier protein] reductase: Saro_1428, Saro_1564, Saro_2510, Saro_3608, Saro_3638, Saro_3763, Saro_3776, Saro_3807.
Step 23: (3R)-3-Hydroxytetradecanoyl-[acyl-carrier protein] <=> trans-Tetradec-2-enoyl-[acp]. (3R)-3-Hydroxytetradecanoyl-[acyl-carrier protein] <=> trans-Tetradec-2-enoyl-[acp] + H2O (R04568, EC 4.2.1.59). Catalysed by 3-hydroxyacyl-[acyl-carrier-protein] dehydratase: Saro_1379.
Step 24: trans-Tetradec-2-enoyl-[acp] <=> Tetradecanoyl-[acp]. Tetradecanoyl-[acp] + NAD+ <=> trans-Tetradec-2-enoyl-[acp] + NADH + H+ (R04966, EC 1.3.1.9). Catalysed by enoyl-[acyl-carrier protein] reductase I: Saro_0051; enoyl-[acyl-carrier protein] reductase II: Saro_3306. Alternatively: Tetradecanoyl-[acp] + NADP+ <=> trans-Tetradec-2-enoyl-[acp] + NADPH + H+ (R04967, EC 1.3.1.10). Catalysed by enoyl-[acyl-carrier protein] reductase I: Saro_0051.
Step 25: Tetradecanoyl-[acp] + Malonyl-[acyl-carrier protein] <=> 3-Oxohexadecanoyl-[acp]. Tetradecanoyl-[acp] + Malonyl-[acyl-carrier protein] <=> 3-Oxohexadecanoyl-[acp] + CO2 + Acyl-carrier protein (R04968, EC 2.3.1.179). Catalysed by 3-oxoacyl-[acyl-carrier-protein] synthase II: Saro_1340.
Step 26: 3-Oxohexadecanoyl-[acp] <=> (3R)-3-Hydroxypalmitoyl-[acyl-carrier protein]. (3R)-3-Hydroxypalmitoyl-[acyl-carrier protein] + NADP+ <=> 3-Oxohexadecanoyl-[acp] + NADPH + H+ (R04543, EC 1.1.1.100). Catalysed by 3-oxoacyl-[acyl-carrier protein] reductase: Saro_1428, Saro_1564, Saro_2510, Saro_3608, Saro_3638, Saro_3763, Saro_3776, Saro_3807.
Step 27: (3R)-3-Hydroxypalmitoyl-[acyl-carrier protein] <=> trans-Hexadec-2-enoyl-[acp]. (3R)-3-Hydroxypalmitoyl-[acyl-carrier protein] <=> trans-Hexadec-2-enoyl-[acp] + H2O (R04544, EC 4.2.1.59). Catalysed by 3-hydroxyacyl-[acyl-carrier-protein] dehydratase: Saro_1379.
Step 28: trans-Hexadec-2-enoyl-[acp] <=> Hexadecanoyl-[acp]. Hexadecanoyl-[acp] + NAD+ <=> trans-Hexadec-2-enoyl-[acp] + NADH + H+ (R04969, EC 1.3.1.9). Catalysed by enoyl-[acyl-carrier protein] reductase I: Saro_0051; enoyl-[acyl-carrier protein] reductase II: Saro_3306. Alternatively: Hexadecanoyl-[acp] + NADP+ <=> trans-Hexadec-2-enoyl-[acp] + NADPH + H+ (R04970, EC 1.3.1.10). Catalysed by enoyl-[acyl-carrier protein] reductase I: Saro_0051.

Reaction sequence 2 (genes listed for only part of it)
Step 1: Catechol <=> 2-Hydroxymuconate semialdehyde. Catechol + Oxygen <=> 2-Hydroxymuconate semialdehyde (R00816, EC 1.13.11.2). Catalysed by catechol 2,3-dioxygenase: Saro_3857.
Step 2: 2-Hydroxymuconate semialdehyde <=> 2-Hydroxymuconate. 2-Hydroxymuconate semialdehyde + NAD+ + H2O <=> 2-Hydroxymuconate + NADH + H+ (R02762, EC 1.2.1.85). Catalysed by aminomuconate-semialdehyde/2-hydroxymuconate-6-semialdehyde dehydrogenase: Saro_3855.
Step 3: 2-Hydroxymuconate <=> gamma-Oxalocrotonate (R03966, EC 5.3.2.6). Catalysed by 4-oxalocrotonate tautomerase: Saro_3850.
Step 4: gamma-Oxalocrotonate <=> 2-Hydroxy-2,4-pentadienoate. gamma-Oxalocrotonate <=> 2-Hydroxy-2,4-pentadienoate + CO2 (R02602, EC 4.1.1.77). Catalysed by 2-oxo-3-hexenedioate decarboxylase: Saro_3851.
- Alternative to steps 2-4: 2-Hydroxymuconate semialdehyde <=> 2-Hydroxy-2,4-pentadienoate. 2-Hydroxy-2,4-pentadienoate + Formate <=> 2-Hydroxymuconate semialdehyde + H2O (R02604, EC 3.7.1.9). Catalysed by 2-hydroxymuconate-semialdehyde hydrolase: Saro_3858, Saro_3884.
Step 5: 2-Hydroxy-2,4-pentadienoate <=> 4-Hydroxy-2-oxopentanoate. 2-Hydroxy-2,4-pentadienoate + H2O <=> 4-Hydroxy-2-oxopentanoate (R02601, EC 4.2.1.80). Catalysed by 2-keto-4-pentenoate hydratase: Saro_3511, Saro_3854; 2-oxopent-4-enoate/cis-2-oxohex-4-enoate hydratase: Saro_3689.
Step 6: 4-Hydroxy-2-oxopentanoate <=> Pyruvate + Acetaldehyde. Acetaldehyde + Pyruvate <=> 4-Hydroxy-2-oxopentanoate (R00750, EC 4.1.3.39). Catalysed by 4-hydroxy 2-oxovalerate aldolase: Saro_3687, Saro_3852.
Step 7: Acetaldehyde <=> Acetyl-CoA. Acetaldehyde + CoA + NAD+ <=> Acetyl-CoA + NADH + H+ (R00228, EC 1.2.1.10). Catalysed by acetaldehyde dehydrogenase: Saro_3688, Saro_3853.
Step 8: New starting compound: 4-Methylcatechol <=> 2-Hydroxy-5-methyl-cis,cis-muconic semialdehyde. 4-Methylcatechol + Oxygen <=> 2-Hydroxy-5-methyl-cis,cis-muconic semialdehyde (R05295, EC 1.13.11.2). Catalysed by catechol 2,3-dioxygenase: Saro_3857.
Step 9: 2-Hydroxy-5-methyl-cis,cis-muconic semialdehyde <=> 2-Hydroxy-5-methyl-cis,cis-muconate. 2-Hydroxy-5-methyl-cis,cis-muconic semialdehyde + NAD+ + H2O <=> 2-Hydroxy-5-methyl-cis,cis-muconate + NADH + H+ (R05353, EC 1.2.1.85). Catalysed by aminomuconate-semialdehyde/2-hydroxymuconate-6-semialdehyde dehydrogenase: Saro_3855.
Step 10: 2-Hydroxy-5-methyl-cis,cis-muconate <=> 2-Oxo-5-methyl-cis-muconate (R05389, EC 5.3.2.6). Catalysed by 4-oxalocrotonate tautomerase: Saro_3850.
Step 11: 2-Oxo-5-methyl-cis-muconate <=> 2-Hydroxy-cis-hex-2,4-dienoate. 2-Oxo-5-methyl-cis-muconate <=> 2-Hydroxy-cis-hex-2,4-dienoate + CO2 (R05374, EC 4.1.1.77). Catalysed by 2-oxo-3-hexenedioate decarboxylase: Saro_3851.
- Alternative to steps 9-11: 2-Hydroxy-5-methyl-cis,cis-muconic semialdehyde <=> 2-Hydroxy-cis-hex-2,4-dienoate. 2-Hydroxy-5-methyl-cis,cis-muconic semialdehyde + H2O <=> Formate + 2-Hydroxy-cis-hex-2,4-dienoate (R05865, EC 3.7.1.9). Catalysed by 2-hydroxymuconate-semialdehyde hydrolase: Saro_3858, Saro_3884.
Step 12: 2-Hydroxy-cis-hex-2,4-dienoate <=> 4-Hydroxy-2-oxohexanoic acid. 2-Hydroxy-cis-hex-2,4-dienoate + H2O <=> 4-Hydroxy-2-oxohexanoic acid (R05864, EC 4.2.1.132). Catalysed by 2-oxopent-4-enoate/cis-2-oxohex-4-enoate hydratase: Saro_3689.
Step 13: 4-Hydroxy-2-oxohexanoic acid <=> Pyruvate + Propanal. Reaction R05298. No gene is listed for this step.
Step 14: Propanal <=> Propanoyl-CoA. Reaction R09097. No gene is listed for this step.

Reaction sequence 3
Step 1: Acetyl-CoA + Oxaloacetate <=> Citrate. Citrate + CoA <=> Acetyl-CoA + H2O + Oxaloacetate (R00351, EC 2.3.3.1). Catalysed by citrate synthase: Saro_2032.
Step 2: Citrate <=> Isocitrate. Citrate <=> cis-Aconitate + H2O (R01325, EC 4.2.1.3). Catalysed by aconitate hydratase: Saro_0425. Then: Isocitrate <=> cis-Aconitate + H2O (R01900, EC 4.2.1.3). Catalysed by aconitate hydratase: Saro_0425. Alternatively: Citrate <=> Isocitrate (R01324, EC 4.2.1.3). Catalysed by aconitate hydratase: Saro_0425.
Step 3: Isocitrate <=> 2-Oxoglutarate. Isocitrate + NADP+ <=> Oxalosuccinate + NADPH + H+ (R01899, EC 1.1.1.42). Catalysed by isocitrate dehydrogenase: Saro_1282. Then: Oxalosuccinate <=> 2-Oxoglutarate + CO2 (R00268, EC 1.1.1.42). Catalysed by isocitrate dehydrogenase: Saro_1282. Alternatively: Isocitrate + NADP+ <=> 2-Oxoglutarate + CO2 + NADPH + H+ (R00267, EC 1.1.1.42). Catalysed by isocitrate dehydrogenase: Saro_1282.
Step 4: 2-Oxoglutarate + Enzyme N6-(lipoyl)lysine => [Dihydrolipoyllysine-residue succinyltransferase] S-succinyldihydrolipoyllysine. 2-Oxoglutarate + Thiamin diphosphate <=> 3-Carboxy-1-hydroxypropyl-ThPP + CO2 (R00621, EC 1.2.4.2). Catalysed by 2-oxoglutarate dehydrogenase E1 component: Saro_1180. Then: 3-Carboxy-1-hydroxypropyl-ThPP + Enzyme N6-(lipoyl)lysine <=> [Dihydrolipoyllysine-residue succinyltransferase] S-succinyldihydrolipoyllysine + Thiamin diphosphate (R03316, EC 1.2.4.2). Catalysed by 2-oxoglutarate dehydrogenase E1 component: Saro_1180. Alternatively: 2-Oxoglutarate + Enzyme N6-(lipoyl)lysine <=> [Dihydrolipoyllysine-residue succinyltransferase] S-succinyldihydrolipoyllysine + CO2 (R01700, EC 1.2.4.2). Catalysed by 2-oxoglutarate dehydrogenase E1 component: Saro_1180.
Step 5: [Dihydrolipoyllysine-residue succinyltransferase] S-succinyldihydrolipoyllysine => Succinyl-CoA + Enzyme N6-(dihydrolipoyl)lysine. Succinyl-CoA + Enzyme N6-(dihydrolipoyl)lysine <=> CoA + [Dihydrolipoyllysine-residue succinyltransferase] S-succinyldihydrolipoyllysine (R02570, EC 2.3.1.61). Catalysed by 2-oxoglutarate dehydrogenase E2 component (dihydrolipoamide succinyltransferase): Saro_1179, Saro_3743.
Step 6: Enzyme N6-(dihydrolipoyl)lysine <=> Enzyme N6-(lipoyl)lysine. Enzyme N6-(dihydrolipoyl)lysine + NAD+ <=> Enzyme N6-(lipoyl)lysine + NADH + H+ (R07618, EC 1.8.1.4). Catalysed by dihydrolipoyl dehydrogenase: Saro_1178, Saro_1945.
- Alternative to steps 4-5: 2-Oxoglutarate <=> Succinyl-CoA. 2 Reduced ferredoxin + Succinyl-CoA + CO2 + 2 H+ <=> 2 Oxidized ferredoxin + 2-Oxoglutarate + CoA (R01197, EC 1.2.7.11, 1.2.7.3). Catalysed by 2-oxoglutarate/2-oxoacid ferredoxin oxidoreductase subunit alpha: Saro_1757; 2-oxoglutarate/2-oxoacid ferredoxin oxidoreductase subunit beta: Saro_1758.
Step 7: Succinyl-CoA <=> Succinate. ATP + Succinate + CoA <=> ADP + Orthophosphate + Succinyl-CoA (R00405, EC 6.2.1.5). Catalysed by succinyl-CoA synthetase alpha subunit: Saro_1181; succinyl-CoA synthetase beta subunit: Saro_3170.
Step 8: Succinate <=> Fumarate. Quinone + Succinate <=> Hydroquinone + Fumarate (R02164, EC 1.3.5.1). Catalysed by succinate dehydrogenase flavoprotein subunit: Saro_1746; succinate dehydrogenase iron-sulfur subunit: Saro_2322; succinate dehydrogenase cytochrome b subunit: Saro_1744; succinate dehydrogenase membrane anchor subunit: Saro_1745.
Step 9: Fumarate <=> (S)-Malate. (S)-Malate <=> Fumarate + H2O (R01082, EC 4.2.1.2). Catalysed by fumarate hydratase, class I: Saro_0188; fumarate hydratase, class II: Saro_1696.
Step 10: (S)-Malate <=> Oxaloacetate. (S)-Malate + NAD+ <=> Oxaloacetate + NADH + H+ (R00342, EC 1.1.1.37). Catalysed by malate dehydrogenase: Saro_1182.

Reaction sequence 4
Step 1: Pyruvate <=> (S)-2-Acetolactate. (S)-2-Acetolactate + CO2 <=> 2 Pyruvate (R00226, EC 2.2.1.6). Catalysed by acetolactate synthase I/II/III large subunit: Saro_2261, Saro_2379; acetolactate synthase I/III small subunit: Saro_2262.
Step 2: (S)-2-Acetolactate <=> 3-Hydroxy-3-methyl-2-oxobutanoic acid (R05071, EC 1.1.1.86). Catalysed by ketol-acid reductoisomerase: Saro_2263.
Step 3: 3-Hydroxy-3-methyl-2-oxobutanoic acid => (R)-2,3-Dihydroxy-3-methylbutanoate. (R)-2,3-Dihydroxy-3-methylbutanoate + NADP+ <=> 3-Hydroxy-3-methyl-2-oxobutanoic acid + NADPH + H+ (R04440, EC 1.1.1.86). Catalysed by ketol-acid reductoisomerase: Saro_2263.
- Alternative to steps 2-3: (S)-2-Acetolactate => (R)-2,3-Dihydroxy-3-methylbutanoate. (R)-2,3-Dihydroxy-3-methylbutanoate + NADP+ <=> (S)-2-Acetolactate + NADPH + H+ (R04439, EC 1.1.1.86). Catalysed by ketol-acid reductoisomerase: Saro_2263.
Step 4: (R)-2,3-Dihydroxy-3-methylbutanoate <=> 3-Methyl-2-oxobutanoic acid. (R)-2,3-Dihydroxy-3-methylbutanoate <=> 3-Methyl-2-oxobutanoic acid + H2O (R04441, EC 4.2.1.9). Catalysed by dihydroxy-acid dehydratase: Saro_1784.
Step 5: 3-Methyl-2-oxobutanoic acid <=> L-Valine. L-Valine + 2-Oxoglutarate <=> 3-Methyl-2-oxobutanoic acid + L-Glutamate (R01214, EC 2.6.1.42). Catalysed by branched-chain amino acid aminotransferase: Saro_2671.
Step 6: New starting compound: 2-Oxobutanoate <=> (S)-2-Aceto-2-hydroxybutanoate. Pyruvate + 2-Oxobutanoate <=> (S)-2-Aceto-2-hydroxybutanoate + CO2 (R08648, EC 2.2.1.6). Catalysed by acetolactate synthase I/II/III large subunit: Saro_2261, Saro_2379; acetolactate synthase I/III small subunit: Saro_2262.
Step 7: (S)-2-Aceto-2-hydroxybutanoate <=> (R)-3-Hydroxy-3-methyl-2-oxopentanoate (R05069, EC 1.1.1.86). Catalysed by ketol-acid reductoisomerase: Saro_2263.
Step 8: (R)-3-Hydroxy-3-methyl-2-oxopentanoate => (R)-2,3-Dihydroxy-3-methylpentanoate. (R)-2,3-Dihydroxy-3-methylpentanoate + NADP+ <=> (R)-3-Hydroxy-3-methyl-2-oxopentanoate + NADPH + H+ (R05068, EC 1.1.1.86). Catalysed by ketol-acid reductoisomerase: Saro_2263.
Step 9: (R)-2,3-Dihydroxy-3-methylpentanoate <=> (S)-3-Methyl-2-oxopentanoic acid. (R)-2,3-Dihydroxy-3-methylpentanoate <=> (S)-3-Methyl-2-oxopentanoic acid + H2O (R05070, EC 4.2.1.9). Catalysed by dihydroxy-acid dehydratase: Saro_1784.
Step 10: (S)-3-Methyl-2-oxopentanoic acid <=> L-Isoleucine. L-Isoleucine + 2-Oxoglutarate <=> (S)-3-Methyl-2-oxopentanoic acid + L-Glutamate (R02199, EC 2.6.1.42). Catalysed by branched-chain amino acid aminotransferase: Saro_2671.

Reaction sequence 5
Step 1: 5-Phospho-alpha-D-ribose 1-diphosphate + L-Glutamine <=> 5-Phosphoribosylamine. 5-Phosphoribosylamine + Diphosphate + L-Glutamate <=> L-Glutamine + 5-Phospho-alpha-D-ribose 1-diphosphate + H2O (R01072, EC 2.4.2.14). Catalysed by amidophosphoribosyltransferase: Saro_1763.
Step 2: 5-Phosphoribosylamine <=> 5'-Phosphoribosylglycinamide. ATP + 5-Phosphoribosylamine + Glycine <=> ADP + Orthophosphate + 5'-Phosphoribosylglycinamide (R04144, EC 6.3.4.13). Catalysed by phosphoribosylamine---glycine ligase: Saro_0172.
Step 3: 5'-Phosphoribosylglycinamide <=> 5'-Phosphoribosyl-N-formylglycinamide. 10-Formyltetrahydrofolate + 5'-Phosphoribosylglycinamide <=> Tetrahydrofolate + 5'-Phosphoribosyl-N-formylglycinamide (R04325, EC 2.1.2.2). Catalysed by phosphoribosylglycinamide formyltransferase 1: Saro_0898.
Step 4: 5'-Phosphoribosyl-N-formylglycinamide <=> 2-(Formamido)-N1-(5'-phosphoribosyl)acetamidine. ATP + 5'-Phosphoribosyl-N-formylglycinamide + L-Glutamine + H2O <=> ADP + Orthophosphate + 2-(Formamido)-N1-(5'-phosphoribosyl)acetamidine + L-Glutamate (R04463, EC 6.3.5.3). Catalysed by phosphoribosylformylglycinamidine synthase subunit PurS: Saro_1033; phosphoribosylformylglycinamidine synthase subunit PurQ / glutaminase: Saro_1032; phosphoribosylformylglycinamidine synthase subunit PurL: Saro_2256.
Step 5: 2-(Formamido)-N1-(5'-phosphoribosyl)acetamidine <=> Aminoimidazole ribotide. ATP + 2-(Formamido)-N1-(5'-phosphoribosyl)acetamidine <=> ADP + Orthophosphate + Aminoimidazole ribotide (R04208, EC 6.3.3.1). Catalysed by phosphoribosylformylglycinamidine cyclo-ligase: Saro_0899.
Step 6: Aminoimidazole ribotide <=> 5-Carboxyamino-1-(5-phospho-D-ribosyl)imidazole. ATP + Aminoimidazole ribotide + HCO3- <=> ADP + Orthophosphate + 5-Carboxyamino-1-(5-phospho-D-ribosyl)imidazole (R07404, EC 6.3.4.18). Catalysed by 5-(carboxyamino)imidazole ribonucleotide synthase: Saro_3263.
Step 7: 5-Carboxyamino-1-(5-phospho-D-ribosyl)imidazole <=> 1-(5-Phospho-D-ribosyl)-5-amino-4-imidazolecarboxylate (R07405, EC 5.4.99.18). Catalysed by 5-(carboxyamino)imidazole ribonucleotide mutase: Saro_3264.
Step 8: 1-(5-Phospho-D-ribosyl)-5-amino-4-imidazolecarboxylate <=> 1-(5'-Phosphoribosyl)-5-amino-4-(N-succinocarboxamide)-imidazole. ATP + 1-(5-Phospho-D-ribosyl)-5-amino-4-imidazolecarboxylate + L-Aspartate <=> ADP + Orthophosphate + 1-(5'-Phosphoribosyl)-5-amino-4-(N-succinocarboxamide)-imidazole (R04591, EC 6.3.2.6). Catalysed by phosphoribosylaminoimidazole-succinocarboxamide synthase: Saro_1041.
Step 9: 1-(5'-Phosphoribosyl)-5-amino-4-(N-succinocarboxamide)-imidazole <=> 1-(5'-Phosphoribosyl)-5-amino-4-imidazolecarboxamide. 1-(5'-Phosphoribosyl)-5-amino-4-(N-succinocarboxamide)-imidazole <=> Fumarate + 1-(5'-Phosphoribosyl)-5-amino-4-imidazolecarboxamide (R04559, EC 4.3.2.2). Catalysed by adenylosuccinate lyase: Saro_1309.
Step 10: 1-(5'-Phosphoribosyl)-5-amino-4-imidazolecarboxamide <=> 1-(5'-Phosphoribosyl)-5-formamido-4-imidazolecarboxamide. 10-Formyltetrahydrofolate + 1-(5'-Phosphoribosyl)-5-amino-4-imidazolecarboxamide <=> Tetrahydrofolate + 1-(5'-Phosphoribosyl)-5-formamido-4-imidazolecarboxamide (R04560, EC 2.1.2.3). Catalysed by phosphoribosylaminoimidazolecarboxamide formyltransferase / IMP cyclohydrolase: Saro_0106.
Step 11: 1-(5'-Phosphoribosyl)-5-formamido-4-imidazolecarboxamide <=> IMP. IMP + H2O <=> 1-(5'-Phosphoribosyl)-5-formamido-4-imidazolecarboxamide (R01127, EC 3.5.4.10). Catalysed by phosphoribosylaminoimidazolecarboxamide formyltransferase / IMP cyclohydrolase: Saro_0106.

Reaction sequence 6
Step 1: Uroporphyrinogen III <=> Precorrin 2. 2 S-Adenosyl-L-methionine + Uroporphyrinogen III <=> 2 S-Adenosyl-L-homocysteine + Precorrin 2 (R03194, EC 2.1.1.107). Catalysed by uroporphyrin-III C-methyltransferase / precorrin-2 dehydrogenase / sirohydrochlorin ferrochelatase: Saro_2674; uroporphyrin-III C-methyltransferase: Saro_2556, Saro_2965.
Step 2: Precorrin 2 <=> Precorrin 3A. S-Adenosyl-L-methionine + Precorrin 2 <=> S-Adenosyl-L-homocysteine + Precorrin 3A + H+ (R03948, EC 2.1.1.130). Catalysed by precorrin-2/cobalt-factor-2 C20-methyltransferase: Saro_0339.
Step 3: Precorrin 3A <=> Precorrin 3B. Precorrin 3A + Oxygen + NADH + H+ <=> Precorrin 3B + NAD+ + H2O (R05217, EC 1.14.13.83). Catalysed by precorrin-3B synthase: Saro_0341.
Step 4: Precorrin 3B <=> Precorrin 4. S-Adenosyl-L-methionine + Precorrin 3B <=> S-Adenosyl-L-homocysteine + Precorrin 4 (R05180, EC 2.1.1.131). Catalysed by precorrin-3B C17-methyltransferase / cobalt-factor III methyltransferase: Saro_0338.
Step 5: Precorrin 4 <=> Precorrin 5. S-Adenosyl-L-methionine + Precorrin 4 <=> S-Adenosyl-L-homocysteine + Precorrin 5 (R05181, EC 2.1.1.133). Catalysed by precorrin-4/cobalt-precorrin-4 C11-methyltransferase: Saro_0334.
Step 6: Precorrin 5 <=> Precorrin 6X. Precorrin 6X + Acetate + S-Adenosyl-L-homocysteine <=> Precorrin 5 + S-Adenosyl-L-methionine + H2O (R05219, EC 2.1.1.152). Catalysed by precorrin-6A synthase: Saro_0332.
Step 7: Precorrin 6X <=> Precorrin 6Y. Precorrin 6Y + NADP+ <=> Precorrin 6X + NADPH + H+ (R05150, EC 1.3.1.54). Catalysed by precorrin-6A/cobalt-precorrin-6A reductase: Saro_0337.
Step 8: Precorrin 6Y <=> Precorrin 8X. 2 S-Adenosyl-L-methionine + Precorrin 6Y <=> 2 S-Adenosyl-L-homocysteine + Precorrin 8X + CO2 (R05149, EC 2.1.1.132). Catalysed by precorrin-6B C5,15-methyltransferase / cobalt-precorrin-6B C5,C15-methyltransferase: Saro_0336.
Step 9: Precorrin 8X <=> Hydrogenobyrinate (R05177, EC 5.4.99.61). Catalysed by precorrin-8X/cobalt-precorrin-8 methylmutase: Saro_0340.
Step 10: Hydrogenobyrinate <=> Hydrogenobyrinate a,c diamide. Hydrogenobyrinate + 2 L-Glutamine + 2 ATP + 2 H2O <=> Hydrogenobyrinate a,c diamide + 2 Orthophosphate + 2 L-Glutamate + 2 ADP (R05224, EC 6.3.5.9). Catalysed by cobyrinic acid a,c-diamide synthase: Saro_0333.
Step 11: Hydrogenobyrinate a,c diamide <=> Cob(II)yrinate a,c diamide. Hydrogenobyrinate a,c diamide + Cobalt ion + ATP + H2O <=> Cob(II)yrinate a,c diamide + Orthophosphate + ADP + H+ (R05227, EC 6.6.1.2). Catalysed by cobaltochelatase CobN: Saro_0342; cobaltochelatase CobS: Saro_2891; cobaltochelatase CobT: Saro_2389.

Reaction sequence 7
Step 1: 5-Phospho-alpha-D-ribose 1-diphosphate <=> 1-(5-Phospho-D-ribosyl)-ATP. 1-(5-Phospho-D-ribosyl)-ATP + Diphosphate <=> ATP + 5-Phospho-alpha-D-ribose 1-diphosphate (R01071, EC 2.4.2.17). Catalysed by ATP phosphoribosyltransferase: Saro_2919; ATP phosphoribosyltransferase regulatory subunit: Saro_2681.
Step 2: 1-(5-Phospho-D-ribosyl)-ATP <=> Phosphoribosyl-AMP. 1-(5-Phospho-D-ribosyl)-ATP + H2O <=> Phosphoribosyl-AMP + Diphosphate (R04035, EC 3.6.1.31). Catalysed by phosphoribosyl-ATP pyrophosphohydrolase: Saro_1011.
Step 3: Phosphoribosyl-AMP <=> 5-(5-Phospho-D-ribosylaminoformimino)-1-(5-phosphoribosyl)-imidazole-4-carboxamide. Phosphoribosyl-AMP + H2O <=> 5-(5-Phospho-D-ribosylaminoformimino)-1-(5-phosphoribosyl)-imidazole-4-carboxamide (R04037, EC 3.5.4.19). Catalysed by phosphoribosyl-AMP cyclohydrolase: Saro_2107.
Step 4: 5-(5-Phospho-D-ribosylaminoformimino)-1-(5-phosphoribosyl)-imidazole-4-carboxamide <=> N-(5'-Phospho-D-1'-ribulosylformimino)-5-amino-1-(5''-phospho-D-ribosyl)-4-imidazolecarboxamide (R04640, EC 5.3.1.16). Catalysed by phosphoribosylformimino-5-aminoimidazole carboxamide ribotide isomerase: Saro_1009.
Step 5: N-(5'-Phospho-D-1'-ribulosylformimino)-5-amino-1-(5''-phospho-D-ribosyl)-4-imidazolecarboxamide <=> D-erythro-1-(Imidazol-4-yl)glycerol 3-phosphate. N-(5'-Phospho-D-1'-ribulosylformimino)-5-amino-1-(5''-phospho-D-ribosyl)-4-imidazolecarboxamide + L-Glutamine <=> D-erythro-1-(Imidazol-4-yl)glycerol 3-phosphate + 1-(5'-Phosphoribosyl)-5-amino-4-imidazolecarboxamide + L-Glutamate (R04558, EC 4.3.2.10). Catalysed by imidazole glycerol-phosphate synthase subunit HisF: Saro_1010; imidazole glycerol-phosphate synthase subunit HisH: Saro_1007.
Step 6: D-erythro-1-(Imidazol-4-yl)glycerol 3-phosphate <=> 3-(Imidazol-4-yl)-2-oxopropyl phosphate. D-erythro-1-(Imidazol-4-yl)glycerol 3-phosphate <=> 3-(Imidazol-4-yl)-2-oxopropyl phosphate + H2O (R03457, EC 4.2.1.19). Catalysed by imidazoleglycerol-phosphate dehydratase: Saro_1006.
Step 7: 3-(Imidazol-4-yl)-2-oxopropyl phosphate <=> L-Histidinol phosphate. L-Histidinol phosphate + 2-Oxoglutarate <=> 3-(Imidazol-4-yl)-2-oxopropyl phosphate + L-Glutamate (R03243, EC 2.6.1.9). Catalysed by histidinol-phosphate aminotransferase: Saro_0695.
Step 8: L-Histidinol phosphate <=> L-Histidinol. L-Histidinol phosphate + H2O <=> L-Histidinol + Orthophosphate (R03013, EC 3.1.3.15). Catalysed by histidinol-phosphatase: Saro_0975.
Step 9: L-Histidinol <=> L-Histidinal. L-Histidinol + NAD+ <=> L-Histidinal + NADH + H+ (R03012, EC 1.1.1.23). Catalysed by histidinol dehydrogenase: Saro_2920.
Step 10: L-Histidinal <=> L-Histidine. L-Histidinal + H2O + NAD+ <=> L-Histidine + NADH + H+ (R01163, EC 1.1.1.23). Catalysed by histidinol dehydrogenase: Saro_2920.

Reaction sequence 8
Step 1: L-Aspartate <=> 4-Phospho-L-aspartate. ATP + L-Aspartate <=> ADP + 4-Phospho-L-aspartate (R00480, EC 2.7.2.4). Catalysed by aspartate kinase: Saro_3304.
Step 2: 4-Phospho-L-aspartate <=> L-Aspartate 4-semialdehyde. L-Aspartate 4-semialdehyde + Orthophosphate + NADP+ <=> 4-Phospho-L-aspartate + NADPH + H+ (R02291, EC 1.2.1.11). Catalysed by aspartate-semialdehyde dehydrogenase: Saro_1410.
Step 3: L-Aspartate 4-semialdehyde <=> (2S,4S)-4-Hydroxy-2,3,4,5-tetrahydrodipicolinate. L-Aspartate 4-semialdehyde + Pyruvate <=> (2S,4S)-4-Hydroxy-2,3,4,5-tetrahydrodipicolinate + H2O (R10147, EC 4.3.3.7). Catalysed by 4-hydroxy-tetrahydrodipicolinate synthase: Saro_1443, Saro_3897.
Step 4: (2S,4S)-4-Hydroxy-2,3,4,5-tetrahydrodipicolinate <=> 2,3,4,5-Tetrahydrodipicolinate. 2,3,4,5-Tetrahydrodipicolinate + NAD+ + H2O <=> (2S,4S)-4-Hydroxy-2,3,4,5-tetrahydrodipicolinate + NADH + H+ (R04198, EC 1.17.1.8). Catalysed by 4-hydroxy-tetrahydrodipicolinate reductase: Saro_0004. Alternatively: 2,3,4,5-Tetrahydrodipicolinate + NADP+ + H2O <=> (2S,4S)-4-Hydroxy-2,3,4,5-tetrahydrodipicolinate + NADPH + H+ (R04199, EC 1.17.1.8). Catalysed by 4-hydroxy-tetrahydrodipicolinate reductase: Saro_0004.
Step 5: 2,3,4,5-Tetrahydrodipicolinate <=> N-Succinyl-2-L-amino-6-oxoheptanedioate. Succinyl-CoA + 2,3,4,5-Tetrahydrodipicolinate + H2O <=> CoA + N-Succinyl-2-L-amino-6-oxoheptanedioate (R04365, EC 2.3.1.117). Catalysed by 2,3,4,5-tetrahydropyridine-2,6-dicarboxylate N-succinyltransferase: Saro_1835.
Step 6: N-Succinyl-2-L-amino-6-oxoheptanedioate <=> N-Succinyl-LL-2,6-diaminoheptanedioate. N-Succinyl-LL-2,6-diaminoheptanedioate + 2-Oxoglutarate <=> N-Succinyl-2-L-amino-6-oxoheptanedioate + L-Glutamate (R04475, EC 2.6.1.17). Catalysed by acetylornithine/N-succinyldiaminopimelate aminotransferase: Saro_3141.
Step 7: N-Succinyl-LL-2,6-diaminoheptanedioate <=> LL-2,6-Diaminoheptanedioate. N-Succinyl-LL-2,6-diaminoheptanedioate + H2O <=> Succinate + LL-2,6-Diaminoheptanedioate (R02734, EC 3.5.1.18). Catalysed by succinyl-diaminopimelate desuccinylase: Saro_0581.
Step 8: LL-2,6-Diaminoheptanedioate <=> meso-2,6-Diaminoheptanedioate (R02735, EC 5.1.1.7). Catalysed by diaminopimelate epimerase: Saro_1402.
Step 9: meso-2,6-Diaminoheptanedioate <=> L-Lysine. meso-2,6-Diaminoheptanedioate <=> L-Lysine + CO2 (R00451, EC 4.1.1.20). Catalysed by diaminopimelate decarboxylase: Saro_2337, Saro_2675.

Reaction sequence 9
Step 1: Cob(II)yrinate a,c diamide <=> Adenosyl cobyrinate a,c diamide. 2 ATP + 2 Cob(II)yrinate a,c diamide + [Reduced NADPH---hemoprotein reductase] <=> 2 Triphosphate + 2 Adenosyl cobyrinate a,c diamide + [Oxidized NADPH---hemoprotein reductase] (R12184, EC 2.5.1.17). Catalysed by cob(I)alamin adenosyltransferase: Saro_0553; cob(I)alamin adenosyltransferase: Saro_0331.
Step 2: Adenosyl cobyrinate a,c diamide <=> Adenosyl cobyrinate hexaamide. Adenosyl cobyrinate a,c diamide + 4 L-Glutamine + 4 ATP + 4 H2O <=> Adenosyl cobyrinate hexaamide + 4 L-Glutamate + 4 Orthophosphate + 4 ADP (R05225, EC 6.3.5.10). Catalysed by adenosylcobyric acid synthase: Saro_0323.
Step 3: Adenosyl cobyrinate hexaamide <=> Adenosyl cobinamide. ATP + Adenosyl cobyrinate hexaamide + (R)-1-Aminopropan-2-ol <=> ADP + Orthophosphate + Adenosyl cobinamide (R07302, EC 6.3.1.10). Catalysed by cobalamin biosynthesis protein CobC: Saro_0325; adenosylcobinamide-phosphate synthase: Saro_0324.

The pathway described above: Metabolic pathways - Novosphingobium aromaticivorans
KEGG pathway nar01100
Class: Pathway map
